One subsystem of 1218108.3 (emmamglass/ProbioticsAndWomensHealth), a genome-scale metabolic model of Empedobacter brevis NBRC 14943 = ATCC 43319: 6 reactions and 25 genes.
The model file names no subsystems; reactions are grouped by the subsystem or pathway that their identifiers have in BiGG, VMH, KEGG or MetaCyc, so a group may be only a fragment of its pathway.
The model names genes by KEGG entries, such as ebv:F0358_16815. These are probably homologs, not this organism's own genes.

- Selenate + ATP ⇌ Adenylylselenate + PPi in the cytosol. ATP:selenate adenylyltransferase (EC 2.7.7.4), encoded by ebv:F0358_16815 or dex:HWD60_19045 or noa:BKM31_10935 or age:AA314_06455 or ops:A8A54_00705 or ebv:F0358_16820 or tmo:TMO_0687 or aar:Acear_1950.
- Selenite + 3 NADPH + 4 H+ ⇌ Selenide + 3 H2O + 3 NADP in the cytosol. Hydrogen selenide:NADP+ oxidoreductase (EC 1.8.1.-, 1.8.1.9), encoded by elm:ELI_0642 or ebv:F0358_10335 or msal:DSM43276_02439 or mkn:MKAN_27165 or nvr:FEJ81_11325 or ebv:F0358_07010 or ebv:F0358_10170 or goq:ACH46_10195 or shg:Sph21_1480 or mphl:MPHLCCUG_02876 or emt:CPZ25_015905.
- Methylselenic acid + 2 NADPH + 3 H+ ⇌ Methaneselenol + 2 H2O + 2 NADP in the cytosol. methaneselenol:NADP+ oxidoreductase (EC 1.8.1.9), encoded by elm:ELI_0642 or ebv:F0358_10335 or msal:DSM43276_02439 or mkn:MKAN_27165 or nvr:FEJ81_11325 or ebv:F0358_07010 or ebv:F0358_10170 or goq:ACH46_10195 or shg:Sph21_1480 or mphl:MPHLCCUG_02876 or emt:CPZ25_015905.
- Selenomethionine + H2O ⇌ Methaneselenol + NH3 + 2-Oxobutyrate in the cytosol. Selenomethionine methanethiol-lyase (deaminating) (EC 4.4.1.1, 4.4.1.11), encoded by cbi:CLJ_B0032.
- H2O + Selenocystathionine ⇌ NH3 + Pyruvate + Selenohomocysteine in the cytosol. Selenocystathionine L-homocysteine-lyase (deaminating) (EC 4.4.1.8), encoded by ebv:F0358_05765 or fno:Fnod_0217.
- 5-Methyltetrahydropteroyltri-L-glutamate + Selenohomocysteine ⇌ Tetrahydropteroyltri-L-glutamate + Selenomethionine in the cytosol. 5-methyltetrahydropteroyltri-L-glutamate:L-selenohomocysteine Se-methyltransferase (EC 2.1.1.13, 2.1.1.14), encoded by ebv:F0358_13870 or ebv:F0358_13865 or daa:AKL17_2636.

Genes: ebv:F0358_16815, dex:HWD60_19045, noa:BKM31_10935, age:AA314_06455, ops:A8A54_00705, ebv:F0358_16820, tmo:TMO_0687, aar:Acear_1950, elm:ELI_0642, ebv:F0358_10335, msal:DSM43276_02439, mkn:MKAN_27165, nvr:FEJ81_11325, ebv:F0358_07010, ebv:F0358_10170, goq:ACH46_10195, shg:Sph21_1480, mphl:MPHLCCUG_02876, emt:CPZ25_015905, cbi:CLJ_B0032, ebv:F0358_05765, fno:Fnod_0217, ebv:F0358_13870, ebv:F0358_13865, daa:AKL17_2636

Subsystem: Selenocompound metabolism